Model Exported from COBRA Toolbox (ankueken/concordant_complexes): tRNA Charging
Organism: Escherichia coli str. K-12 substr. MG1655
22 reactions and 24 genes.

- L-Alanine + ATP + tRNA(Ala) -> L-Alanyl-tRNA(Ala) + AMP + Diphosphate in the cytoplasm. Alanyl-tRNA synthetase (EC 6.1.1.7), encoded by alaS [b2697].
- L-Arginine + ATP + tRNA(Arg) -> AMP + L-Arginyl-tRNA(Arg) + Diphosphate in the cytoplasm. Arginyl-tRNA synthetase (EC 6.1.1.19), encoded by argS [b1876].
- L-Asparagine + ATP + tRNA(Asn) -> AMP + L-Asparaginyl-tRNA(Asn) + Diphosphate in the cytoplasm. Asparaginyl-tRNA synthetase (EC 6.1.1.22), encoded by asnS [b0930].
- L-Aspartate + ATP + tRNA(Asp) -> AMP + L-Aspartyl-tRNA(Asp) + Diphosphate in the cytoplasm. Aspartyl-tRNA synthetase (EC 6.1.1.12), encoded by aspS [b1866].
- ATP + L-Cysteine + tRNA(Cys) -> AMP + L-Cysteinyl-tRNA(Cys) + Diphosphate in the cytoplasm. Cysteinyl-tRNA synthetase (EC 6.1.1.16), encoded by cysS [b0526].
- ATP + L-Glutamine + tRNA(Gln) -> AMP + L-Glutaminyl-tRNA(Gln) + Diphosphate in the cytoplasm. Glutaminyl-tRNA synthetase (EC 6.1.1.18), encoded by glnS [b0680].
- ATP + Glycine + tRNA(Gly) -> AMP + Glycyl-tRNA(Gly) + Diphosphate in the cytoplasm. Glycyl-tRNA synthetase (EC 6.1.1.14), encoded by glyS [b3559] and glyQ [b3560].
- ATP + L-Histidine + tRNA(His) -> AMP + L-Histidyl-tRNA(His) + Diphosphate in the cytoplasm. Histidyl-tRNA synthetase (EC 6.1.1.21), encoded by hisS [b2514].
- ATP + L-Isoleucine + tRNA(Ile) -> AMP + L-Isoleucyl-tRNA(Ile) + Diphosphate in the cytoplasm. Isoleucyl-tRNA synthetase (EC 6.1.1.5), encoded by ileS [b0026].
- ATP + L-Leucine + tRNA(Leu) -> AMP + L-Leucyl-tRNA(Leu) + Diphosphate in the cytoplasm. Leucyl-tRNA synthetase (EC 6.1.1.4), encoded by leuS [b0642].
- ATP + L-Lysine + tRNA(Lys) -> AMP + L-Lysine-tRNA (Lys) + Diphosphate in the cytoplasm. Lysyl-tRNA synthetase (EC 6.1.1.6), encoded by lysU [b4129] or lysS [b2890].
- ATP + L-Methionine + tRNA(Met) -> AMP + L-Methionyl-tRNA (Met) + Diphosphate in the cytoplasm. Methionyl-tRNA synthetase (EC 6.1.1.10), encoded by metG [b2114].
- 10-Formyltetrahydrofolate + L-Methionyl-tRNA (Met) -> N-Formylmethionyl-tRNA + H+ + 5,6,7,8-Tetrahydrofolate in the cytoplasm. Methionyl-tRNA formyltransferase (EC 2.1.2.9), encoded by fmt [b3288].
- ATP + L-Phenylalanine + tRNA(Phe) -> AMP + L-Phenylalanyl-tRNA(Phe) + Diphosphate in the cytoplasm. Phenylalanyl-tRNA synthetase (EC 6.1.1.20), encoded by pheT [b1713] and pheS [b1714].
- ATP + L-Proline + tRNA(Pro) -> AMP + Diphosphate + L-Prolyl-tRNA(Pro) in the cytoplasm. Prolyl-tRNA synthetase (EC 6.1.1.15), encoded by proS [b0194].
- ATP + L-Serine + tRNA(Ser) -> AMP + Diphosphate + L-Seryl-tRNA(Ser) in the cytoplasm. Seryl-tRNA synthetase (EC 6.1.1.11), encoded by serS [b0893].
- ATP + L-Serine + tRNA(SeCys) -> AMP + Diphosphate + L-Seryl-tRNA(Sec) in the cytoplasm. Seryl-tRNA synthetase (selenocystein) (EC 6.1.1.11), encoded by serS [b0893].
- Selenophosphate + L-Seryl-tRNA(Sec) -> H+ + Phosphate + L-Selenocysteinyl-tRNA(Sec) in the cytoplasm. selenocysteine synthase (EC 2.9.1.1), encoded by selA [b3591].
- ATP + L-Threonine + tRNA(Thr) -> AMP + Diphosphate + L-Threonyl-tRNA(Thr) in the cytoplasm. Threonyl-tRNA synthetase (EC 6.1.1.3), encoded by thrS [b1719].
- ATP + tRNA(Trp) + L-Tryptophan -> AMP + Diphosphate + L-Tryptophanyl-tRNA(Trp) in the cytoplasm. Tryptophanyl-tRNA synthetase (EC 6.1.1.2), encoded by trpS [b3384].
- ATP + tRNA(Tyr) + L-Tyrosine -> AMP + Diphosphate + L-Tyrosyl-tRNA(Tyr) in the cytoplasm. tyrosyl-tRNA synthetase (EC 6.1.1.1), encoded by tyrS [b1637].
- ATP + tRNA(Val) + L-Valine -> AMP + Diphosphate + L-Valyl-tRNA(Val) in the cytoplasm. Valyl-tRNA synthetase (EC 6.1.1.9), encoded by valS [b4258].

Genes: alaS, argS, asnS, aspS, cysS, fmt, glnS, glyS, glyQ, hisS, ileS, leuS, lysU, lysS, metG, pheT, pheS, proS, selA, serS, thrS, trpS, tyrS, valS